glucosinolate biosynthesis from homomethionine in an organism or community that the file does not name
Subsystem of filtered-Reactions.tbl (DriesClose/Validation-PaRMMoSaHN), a genome-scale metabolic model of an organism or community that the file does not name. It holds 7 reactions and 3 genes.

reaction | equation | compartment | EC | gene rule | PMID
L-Cysteine hydrogen-sulfide-lyase (deaminating; pyruvate-forming) | H2O + L-Cysteine => Pyruvate + H+ + NH3 + H2S | cytosol | 4.4.1.1, 4.2.1.15 | KMAKEL_01360 or KMAKEL_02960 or KMAKEL_12675 | -
L-Cystine L-Cysteine-lyase (deaminating) | H2O + L-Cystine <=> Pyruvate + NH3 + Thiocysteine | cytosol | 4.4.1.1, 4.2.1.15 | KMAKEL_01360 or KMAKEL_02960 or KMAKEL_12675 | -
Cystathionine L-homocysteine-lyase (deaminating) | H2O + Cystathionine => Pyruvate + NH3 + Homocysteine | cytosol | 4.4.1.13, 4.4.1.6, 4.4.1.8 | KMAKEL_01360 or KMAKEL_12675 | -
Selenocystathionine L-homocysteine-lyase (deaminating) | H2O + Selenocystathionine => Pyruvate + NH3 + Selenohomocysteine | cytosol | 4.4.1.13, 4.4.1.6, 4.4.1.8 | KMAKEL_01360 or KMAKEL_12675 | -
S-Alkyl-L-cysteine alkylthiol-lyase (deaminating) | H+ + H2O + S-Alkyl-L-cysteine => Pyruvate + NH3 + Alkyl thiol | cytosol | 4.4.1.13, 4.4.1.6, 4.4.1.8 | KMAKEL_01360 or KMAKEL_12675 | -
RS-CH2-CH(NH3+)COO- thiol-lyase (deaminating) | H+ + H2O + S-Aryl-L-cysteine => Pyruvate + NH3 + RSH | cytosol | 4.4.1.13, 4.4.1.6, 4.4.1.8 | KMAKEL_01360 or KMAKEL_12675 | -
L-cystathionine L-homocysteine-lyase (deaminating; pyruvate-forming) | H2O + (2R)-2-azaniumyl-4-{[(2R)-2-azaniumyl-2-carboxylatoethyl]sulfanyl}butanoate => Pyruvate + NH3 + Homocysteine | cytosol | 4.4.1.13, 4.4.1.6, 4.4.1.8 | KMAKEL_01360 or KMAKEL_12675 | -

Genes: KMAKEL_01360, KMAKEL_02960, KMAKEL_12675